Gut microbiome atlas model msp_0383: Fructose and mannose metabolism
Organism: Dialister succinatiphilus (metagenomic species pangenome msp_0383)
9 reactions.
The model file names no subsystems; reactions are grouped by the subsystem or pathway that their identifiers have in BiGG, VMH, KEGG or MetaCyc, so a group may be only a fragment of its pathway.

reaction | equation | compartment | EC | gene rule | PMID
rxn01310: alpha-D-Glucose:NADP+ 1-oxidoreductase | NADPH + D-Glucose + H+ => NADP + Sorbitol | cytosol | 1.1.1.21 | - | -
rxn00634: D-Glucitol:NAD+ 2-oxidoreductase | NAD + Sorbitol <=> NADH + H+ + D-Fructose | cytosol | 1.1.1.14, 1.1.1.15 | - | -
rxn01492: ATP:D-fructose-1-phosphate 6-phosphotransferase | ATP + D-fructose-1-phosphate => ADP + D-fructose-1,6-bisphosphate | cytosol | 2.7.1.56 | - | -
rxn01870: D-Fructose 1-phosphate D-glyceraldehyde-3-phosphate-lyase | D-fructose-1-phosphate => Glycerone-phosphate + D-Glyceraldehyde | cytosol | 4.1.2.13 | - | -
rxn02313 | NADPH + H+ + L-Sorbose 1P => NADP + Sorbitol 6-phosphate | cytosol | 1.1.1.- | - | -
rxn06201: Protein-N(pai)-phosphohistidine:sugar N(pai)-phosphotransferase | H+ + D-Mannose + Protein N-pros-phosphohistidine => D-mannose-6-phosphate + Protein histidine | cytosol | 2.7.1.69 | - | -
rxn01329: D-Mannose 6-phosphate 1,6-phosphomutase | D-mannose-6-phosphate <=> D-Mannose1-phosphate | cytosol | 5.4.2.8 | - | -
rxn00641: GTP:alpha-D-mannose-1-phosphate guanylyltransferase | GTP + D-Mannose1-phosphate <=> PPi + GDP-mannose | cytosol | 2.7.7.13 | - | -
rxn06224: Protein-N(pai)-phosphohistidine:sugar N(pai)-phosphotransferase | H+ + D-Mannitol + Protein N-pros-phosphohistidine => D-mannitol-1-phosphate + Protein histidine | cytosol | 2.7.1.69 | - | -